The Consensus Genome-Scale Metabolic Model of Yeast (hongzhonglu/AlphaGEM): Nicotinate and nicotinamide metabolism
Organism: Saccharomyces cerevisiae S288C
22 reactions and 21 genes.

- CMP + H2O → cytidine + phosphate in the cytoplasm. 5'-nucleotidase (CMP) (EC 3.1.3.-), encoded by PHM8 [YER037W] or SDT1 [YGL224C]. PMID 11934891, 23670538.
- H2O + UMP → phosphate + uridine in the cytoplasm. 5'-nucleotidase (UMP) (EC 3.1.3.-), encoded by PHM8 [YER037W] or SDT1 [YGL224C]. PMID 11934891, 23670538.
- H2O + NAD → AMP + 2 H+ + NMN in the peroxisome. NAD diphosphatase (EC 3.6.1.22), encoded by NPY1 [YGL067W].
- ATP + NAD → ADP + H+ + NADP(+) in the cytoplasm. NAD kinase (EC 2.7.1.23, 2.7.1.86), encoded by YEF1 [YEL041W] or UTR1 [YJR049C]. PMID 15978040.
- ATP + NAD → ADP + H+ + NADP(+) in the mitochondrion. NAD kinase (EC 2.7.1.23, 2.7.1.86), encoded by YEF1 [YEL041W] or UTR1 [YJR049C] or POS5 [YPL188W]. PMID 15978040.
- H2O + NAD → ADP-ribose + H+ + nicotinamide in the nucleus. NAD nucleosidase nuclear (EC 3.5.1.-), encoded by SIR2 [YDL042C] or HST4 [YDR191W] or HST1 [YOL068C] or HST3 [YOR025W] or HST2 [YPL015C]. PMID 17482543.
- ATP + deamido-NAD(+) + H2O + L-glutamine ⇌ AMP + diphosphate + H+ + L-glutamate + NAD in the nucleus. NAD synthase (EC 6.3.5.1), encoded by QNS1 [YHR074W]. PMID 12771147.
- ATP + NADH → ADP + H+ + NADPH in the cytoplasm. NADH kinase (EC 2.7.1.23, 2.7.1.86), encoded by YEF1 [YEL041W] or UTR1 [YJR049C]. PMID 15978040.
- ATP + NADH → ADP + H+ + NADPH in the mitochondrion. NADH kinase mitochondrial (EC 2.7.1.23, 2.7.1.86), encoded by YEF1 [YEL041W] or UTR1 [YJR049C] or POS5 [YPL188W]. PMID 15978040.
- ATP + H+ + nicotinate + PRPP → ADP + diphosphate + nicotinic acid D-ribonucleotide + phosphate in the mitochondrion. NAPRtase (EC 6.3.4.21), encoded by NPT1 [YOR209C].
- ATP + H+ + NMN → diphosphate + NAD in the nucleus. nicotinamide-nucleotide adenylyltransferase (EC 2.7.7.1, 2.7.7.18), encoded by NMA2 [YGR010W] or NMA1 [YLR328W]. PMID 15078171.
- 2 H+ + PRPP + quinolinate → CO2 + diphosphate + nicotinic acid D-ribonucleotide in the cytoplasm. nicotinate-nucleotide diphosphorylase (carboxylating) (EC 2.4.2.19), encoded by BNA6 [YFR047C].
- ATP + H+ + nicotinic acid D-ribonucleotide → deamido-NAD(+) + diphosphate in the cytoplasm. nicotinate-nucleotide adenylyltransferase (EC 2.7.7.1, 2.7.7.18), encoded by NMA2 [YGR010W] or NMA1 [YLR328W]. PMID 15078171.
- ATP + deamido-NAD(+) + H2O + L-glutamine → AMP + diphosphate + H+ + L-glutamate + NAD in the cytoplasm. NAD synthase (EC 6.3.5.1), encoded by QNS1 [YHR074W]. PMID 12771147.
- 2 H+ + PRPP + quinolinate → CO2 + diphosphate + nicotinic acid D-ribonucleotide in the mitochondrion. nicotinate-nucleotide diphosphorylase (carboxylating) (EC 2.4.2.19), encoded by BNA6 [YFR047C].
- nicotinamide riboside + phosphate → alpha-D-ribose 1-phosphate(2-) + H+ + nicotinamide in the cytoplasm. purine-nucleoside phosphorylase (EC 2.4.2.1, 2.4.2.28, 3.2.2.3), encoded by PNP1 [YLR209C]. PMID 17482543.
- H2O + nicotinamide → ammonium + nicotinate in the cytoplasm. nicotinamidase (EC 3.5.1.19), encoded by PNC1 [YGL037C].
- ATP + H+ + nicotinate + PRPP → ADP + diphosphate + nicotinic acid D-ribonucleotide + phosphate in the cytoplasm. NAPRtase (EC 6.3.4.21), encoded by NPT1 [YOR209C].
- nicotinamide + S-adenosyl-L-methionine → 1-methylnicotinamide + S-adenosyl-L-homocysteine in the cytoplasm. nicotinamide N-methyltransferase (EC 2.1.1.-), encoded by NNT1 [YLR285W]. PMID 12736687.
- ATP + nicotinamide riboside → ADP + H+ + NMN in the cytoplasm. ribosylnicotinamide kinase (EC 2.7.1.173, 2.7.1.22), encoded by NRK1 [YNL129W]. PMID 15137942.
- ATP + H+ + NMN → diphosphate + NAD in the cytoplasm. nicotinamide-nucleotide adenylyltransferase (EC 2.7.7.1, 2.7.7.18), encoded by POF1 [YCL047C] or NMA1 [YLR328W]. PMID 15078171.
- H2O + deamido-NAD(+) → AMP + 2 H+ + nicotinic acid D-ribonucleotide in the peroxisome. deamino-NAD diphosphatase (EC 3.6.1.22), encoded by NPY1 [YGL067W]. New rxns from databases curation (PR #304)

Genes: PHM8, SDT1, NPY1, YEF1, UTR1, POS5, SIR2, HST4, HST1, HST3, HST2, QNS1, NPT1, PNC1, NNT1, POF1, NMA1, NMA2, BNA6, PNP1, NRK1